Chlamydomonas_reinhardtii_CC4414_GSMM (pramotec/GSMN_chlamy): Citrate cycle (TCA cycle)
Organism: Chlamydomonas reinhardtii
29 reactions and 33 genes.

- atp + cit + coa → accoa + adp + oaa + pi in the cytosol. ATP-Citrate lyase (EC 2.3.3.8, 4.1.3.6), encoded by g9256.t1 or g9640.t1.
- Acetyl-CoA + H2O + Oxaloacetate → Citrate + CoA + H+ in the mitochondria. citrate synthase, mitochondrial (EC 2.3.3.1, 2.3.3.16, 2.3.3.3), encoded by g17300.t1 or g1950.t1. Included by getModelFromHomology
- Citrate ⇌ Isocitrate in the mitochondria. Aconitate hydratase, mitochondrial (EC 4.2.1.3), encoded by g6115.t1. Included by getModelFromHomology
- Isocitrate + NAD+ → 2-Oxoglutarate + CO2 + NADH in the mitochondria. isocitrate dehydrogenase (NAD) (EC 1.1.1.286, 1.1.1.41), encoded by g10358.t1 or g11830.t1 or g14081.t1. Included by getModelFromHomology
- 2-Oxoglutarate + H+ + Lipoamide → CO2 + S-Succinyldihydrolipoamide in the mitochondria. 2-oxoglutarate dehydrogenase E1 component (EC 1.2.4.2), encoded by g11407.t1 or g6788.t1. Included by getModelFromHomology
- CoA + H+ + S-Succinyldihydrolipoamide ⇌ Dihydrolipoamide + Succinyl-CoA in the mitochondria. 2-oxoglutarate dehydrogenase E2 component (EC 2.3.1.61), encoded by g4948.t1 or g7295.t1. Included by getModelFromHomology
- CoA + GTP + Succinate ⇌ GDP + Phosphate + Succinyl-CoA in the mitochondria. succinyl-CoA ligase (GDP-forming) (EC 6.2.1.4), encoded by (g14746.t1 or g9303.t1) and g5524.t1. Included by getModelFromHomology
- ATP + CoA + H+ + Succinate ⇌ ADP + Phosphate + Succinyl-CoA in the mitochondria. succinyl-CoA ligase (ADP-forming) (EC 6.2.1.5), encoded by (g14746.t1 or g9303.t1) and g5524.t1. Included by getModelFromHomology
- Acetyl-CoA + H2O + Oxaloacetate → Citrate + CoA + H+ in the glyoxysome. citrate synthase, glyoxysomal (EC 2.3.3.1, 2.3.3.16, 2.3.3.3), encoded by g6276.t1. Included by getModelFromHomology
- Citrate ⇌ Isocitrate in the glyoxysome. Aconitate hydratase, glyoxysome (EC 4.2.1.3), no gene assigned. additional rxns from iCre1355 model
- Isocitrate + NADP+ ⇌ 2-Oxoglutarate + CO2 + NADPH in the chloroplast. Isocitrate dehydrogenase (NADP+), reversible (EC 1.1.1.42), no gene assigned. additional rxns from iCre1355 model
- icit + nad ⇌ akg + co2 + nadh in the cytosol. Isocitrate dehydrogenase (NAD) (EC 1.1.1.286, 1.1.1.41), encoded by g11830.t1.
- icit + nadp ⇌ akg + co2 + nadph in the cytosol. Isocitrate dehydrogenase (NADP) (EC 1.1.1.42), encoded by g9596.t1.
- H+ + NADH + Oxaloacetate ⇌ L-Malate + NAD+ in the chloroplast. malate dehydrogenase, chloroplast (EC 1.1.1.299, 1.1.1.37), encoded by g11603.t1 or g1596.t1 or g2463.t1 or g1448.t1 or g9428.t1. Included by getModelFromHomology
- H+ + NADH + Oxaloacetate ⇌ L-Malate + NAD+ in the mitochondria. malate dehydrogenase, mitochondrial (EC 1.1.1.299, 1.1.1.37), encoded by g1448.t1 or g9428.t1. Included by getModelFromHomology
- Fumarate + H2O ⇌ L-Malate in the mitochondria. fumarate hydratase (EC 4.2.1.2), encoded by g10971.t1 or g3618.t1. Included by getModelFromHomology
- H+ + NADH + Oxaloacetate ⇌ L-Malate + NAD+ in the glyoxysome. malate dehydrogenase (NAD) (EC 1.1.1.299, 1.1.1.37), encoded by g11603.t1 or g1596.t1 or g2463.t1. Included by getModelFromHomology
- atp + hco3 + pyr → adp + h + oaa + pi in the cytosol. Pyruvate carboxylase (EC 6.4.1.1), encoded by g13746.t1 or g14209.t1 or g2781.t1.
- ATP + Bicarbonate + Pyruvate → ADP + H+ + Oxaloacetate + Phosphate in the cytosol. Pyruvate carboxylase (EC 6.4.1.1), encoded by g1232.t1 or g14209.t1 or g2781.t1. Included by getModelFromHomology
- Acetyl-CoA + H2O + Oxaloacetate → Citrate + CoA + H+ in the cytosol. citrate synthase (EC 2.3.3.1, 2.3.3.16, 2.3.3.3), no gene assigned. additional rxns from iCre1355 model
- Citrate ⇌ Isocitrate in the cytosol. aconitate hydratase (EC 4.2.1.3), no gene assigned. additional rxns from iCre1355 model
- Isocitrate + NADP+ ⇌ 2-Oxoglutarate + CO2 + NADPH in the cytosol. isocitrate dehydrogenase (NADP) (EC 1.1.1.42), encoded by g9596.t1. Included by getModelFromHomology
- Isocitrate + NAD+ → 2-Oxoglutarate + CO2 + NADH in the cytosol. isocitrate dehydrogenase (NAD), encoded by g10358.t1 or g11830.t1 or g14081.t1. Included by getModelFromHomology
- ATP + Oxaloacetate → ADP + CO2 + Phosphoenolpyruvate in the cytosol. phosphoenolpyruvate carboxykinase (EC 4.1.1.49), encoded by g8227.t1. Included by getModelFromHomology
- ATP + Oxaloacetate → ADP + CO2 + Phosphoenolpyruvate in the mitochondria. phosphoenolpyruvate carboxykinase, mitochondria (EC 4.1.1.49), encoded by g8227.t1. Included by getModelFromHomology
- Ubiquinone + Succinate ⇌ Fumarate + Ubiquinol in the mitochondria. succinate dehydrogenase (ubiquinone), encoded by (g12697.t1 or g12943.t1) and g15574.t1. Included by getModelFromHomology
- FAD + Succinate → FADH2 + Fumarate in the mitochondria. succinate dehydrogenase Complex II (EC 1.3.5.1), encoded by g13645.t1. Included by getModelFromHomology
- L-Malate + NADP+ → H+ + NADPH + Oxaloacetate in the flagellum. malate dehydrogenase (NADP) (EC 1.1.1.299, 1.1.1.82), encoded by g1448.t1 or g9428.t1. Included by getModelFromHomology
- H+ + NADH + Oxaloacetate ⇌ L-Malate + NAD+ in the flagellum. malate dehydrogenase, flagellar (EC 1.1.1.299, 1.1.1.37), encoded by g11603.t1 or g1596.t1 or g2463.t1. Included by getModelFromHomology

Genes: g9256.t1, g9640.t1, g6115.t1, g4948.t1, g7295.t1, g11407.t1, g6788.t1, g17300.t1, g1950.t1, g6276.t1, g10971.t1, g3618.t1, g9596.t1, g10358.t1, g11830.t1, g14081.t1, g1448.t1, g9428.t1, g11603.t1, g1596.t1, g2463.t1, g13746.t1, g14209.t1, g2781.t1, g1232.t1, g8227.t1, g12697.t1, g12943.t1, g15574.t1, g13645.t1, g14746.t1, g9303.t1, g5524.t1